# Cardiolipin Biosynthesis CL(10:0/10:0/13:0/18:2(9Z,11Z)) (SMP0175379)

Organism: Homo sapiens
Category: Metabolite Pathway / Metabolic

## Reactions among these elements
1. Dihydroxyacetone phosphate + NADH => Glycerol 3-phosphate + NAD; catalyst: Glycerol-3-phosphate dehydrogenase [NAD(+)], cytoplasmic (GPD1)
2. Decanoyl-CoA + Glycerol 3-phosphate => Coenzyme A + LysoPA(10:0/0:0); catalyst: Glycerol-3-phosphate acyltransferase (GPAM), glycerol-3-phosphate acyltransferase
3. LysoPA(10:0/0:0) + Decanoyl-CoA => Coenzyme A + PA(10:0/10:0); catalyst: 1-Acyl-sn-glycerol-3-phosphate acyltransferase epsilon

## Proteins
Glycerol-3-phosphate dehydrogenase [NAD(+)], cytoplasmic (GPD1, P21695); 1-Acyl-sn-glycerol-3-phosphate acyltransferase epsilon (AGPAT5, Q9NUQ2); Phosphatidate cytidylyltransferase 2 (CDS2, O95674); CDP-diacylglycerol--glycerol-3-phosphate 3-phosphatidyltransferase, mitochondrial (PGS1, Q32NB8); Phosphatidylglycerophosphatase and protein-tyrosine phosphatase 1 (PTPMT1, Q8WUK0); Cardiolipin synthase (CRLS1, Q9UJA2); Glycerol-3-phosphate acyltransferase

## Genes in the diagram
GPAM

## Metabolites
CDP-DG(10:0/10:0); Coenzyme A; Cytidine monophosphate; Cytidine triphosphate; Decanoyl-CoA; Dihydroxyacetone phosphate; Glycerol 3-phosphate; Hydrogen Ion; LysoPA(10:0/0:0); NAD; NADH; PA(10:0/10:0); PG(16:0/16:0); PGP(10:0/10:0); Phosphate; Pyrophosphate; Water

## Summary
Cardiolipin (CL) is an important component of the inner mitochondrial membrane where it constitutes about 20% of the total lipid composition. It is essential for the optimal function of numerous enzymes that are involved in mitochondrial energy metabolism (Wikipedia). Cardiolipin biosynthesis occurs mainly in the mitochondria, but there also exists an alternative synthesis route for CDP-diacylglycerol that takes place in the endoplasmic reticulum. This second route may supplement this pathway. All membrane-localized enzymes are coloured dark green in the image. First, dihydroxyacetone phosphate (or glycerone phosphate) from glycolysis is used by the cytosolic enzyme glycerol-3-phosphate dehydrogenase [NAD(+)] to synthesize sn-glycerol 3-phosphate. Second, the mitochondrial outer membrane enzyme glycerol-3-phosphate acyltransferase esterifies an acyl-group to the sn-1 position of sn-glycerol 3-phosphate to form 1-acyl-sn-glycerol 3-phosphate (lysophosphatidic acid or LPA). Third, the enzyme 1-acyl-sn-glycerol-3-phosphate acyltransferase converts LPA into phosphatidic acid (PA or 1,2-diacyl-sn-glycerol 3-phosphate) by esterifying an acyl-group to the sn-2 position of the glycerol backbone. PA is then transferred to the inner mitochondrial membrane to continue cardiolipin synthesis. Fourth, magnesium-dependent phosphatidate cytidylyltransferase catalyzes the conversion of PA into CDP-diacylglycerol. Fifth, CDP-diacylglycerol--glycerol-3-phosphate 3-phosphatidyltransferase synthesizes phosphatidylglycerophosphate (PGP). Sixth, phosphatidylglycerophosphatase and protein-tyrosine phosphatase dephosphorylates PGP to form phosphatidylglycerol (PG). Last, cardiolipin synthase catalyzes the synthesis of cardiolipin by transferring a phosphatidyl group from a second CDP-diacylglycerol to PG. It requires a divalent metal cation cofactor.

## References
PMID 16678169, PMID 21173190, PMID 22409430, PMID 18238778, PMID 16460752, PMID 24549054, PMID 7772607, PMID 14702039, PMID 17974005